SRR9274819.asm1 (Gibbons-Lab/2021_microbiome_course_data): Nicotinate and nicotinamide metabolism
Organism: an organism or community that the file does not name
3 reactions and 2 genes.
The model file names no subsystems; reactions are grouped by the subsystem or pathway that their identifiers have in BiGG, VMH, KEGG or MetaCyc, so a group may be only a fragment of its pathway.

1. L-aspartate oxidase (ASPO2), EC 1.4.1.21
   L-Aspartate + Nicotinamide adenine dinucleotide → 2 H+ + Iminoaspartate + Nicotinamide adenine dinucleotide - reduced  (cytosol)
   Genes: k141_6_126

2. L-aspartate oxidase (ASPO2y), EC 1.4.1.21
   L-Aspartate + Nicotinamide adenine dinucleotide phosphate → 2 H+ + Iminoaspartate + Nicotinamide adenine dinucleotide phosphate - reduced  (cytosol)
   Genes: k141_6_126

3. NAPRTase (rev) (NAPRT), EC 2.4.2.11
   H+ + Nicotinate + 5-Phospho-alpha-D-ribose 1-diphosphate ⇌ Nicotinate D-ribonucleotide + Diphosphate  (cytosol)
   Genes: k141_56_1